Transport, extracellular in Streptococcus agalactiae FSL S3 001 (part 1 of 3)
Subsystem of AGORA2 Streptococcus agalactiae FSL S3 001, a genome-scale metabolic model of Streptococcus agalactiae FSL S3 001, version 2.01. It holds 474 reactions and 127 genes.

1. Transport of D-Glucuronate (in),1-hydroxy S-ibuprofen-glucuronide
   1-hydroxy S-ibuprofen-glucuronide [extracellular space] => 1-hydroxy S-ibuprofen-glucuronide [cytosol]
   Genes: 1154805.3.53_58.peg

2. beta-glucuronidase reaction product export,1-hydroxy S-ibuprofen
   1-hydroxy S-ibuprofen [cytosol] => 1-hydroxy S-ibuprofen [extracellular space]

3. transport of D-Glucuronate 1-OH-midazolam-glucuronide
   1-OH-midazolam-glucuronide [extracellular space] => 1-OH-midazolam-glucuronide [cytosol]
   Genes: 1154805.3.53_58.peg

4. beta-glucuronidase reaction product export 1-OH-midazolam
   1-OH-midazolam [cytosol] => 1-OH-midazolam [extracellular space]

5. transport of D-Glucuronate 2-hydroxy-atorvastatin-acyl-glucuronide
   2-hydroxy-atorvastatin-acyl-glucuronide [extracellular space] => 2-hydroxy-atorvastatin-acyl-glucuronide [cytosol]
   Genes: 1154805.3.53_58.peg

6. beta-glucuronidase reaction product export 2-hydroxy-atorvastatin-acid / ortho-hydroxy-atorvastatin acid
   2-hydroxy-atorvastatin-acid / ortho-hydroxy-atorvastatin acid [cytosol] => 2-hydroxy-atorvastatin-acid / ortho-hydroxy-atorvastatin acid [extracellular space]

7. transport of D-Glucuronate 2-hydroxy-atorvastatin-lactone-glucuronide
   2-hydroxy-atorvastatin-lactone-glucuronide [extracellular space] => 2-hydroxy-atorvastatin-lactone-glucuronide [cytosol]
   Genes: 1154805.3.53_58.peg

8. beta-glucuronidase reaction product export 2-hydroxy-atorvastatin-lactone / ortho-hydroxy-atorvastatin lactone
   2-hydroxy-atorvastatin-lactone / ortho-hydroxy-atorvastatin lactone [cytosol] => 2-hydroxy-atorvastatin-lactone / ortho-hydroxy-atorvastatin lactone [extracellular space]

9. Transport of D-Glucuronate (in),2-hydroxy S-ibuprofen-glucuronide
   2-hydroxy S-ibuprofen-glucuronide [extracellular space] => 2-hydroxy S-ibuprofen-glucuronide [cytosol]
   Genes: 1154805.3.53_58.peg

10. beta-glucuronidase reaction product export,2-hydroxy-S-ibuprofen
   2-hydroxy-S-ibuprofen [cytosol] => 2-hydroxy-S-ibuprofen [extracellular space]

11. transport of D-Glucuronate 2-Hydroxy Carbamazepine Glucuronide
   2-Hydroxy Carbamazepine Glucuronide [extracellular space] => 2-Hydroxy Carbamazepine Glucuronide [cytosol]
   Genes: 1154805.3.53_58.peg

12. beta-glucuronidase reaction product export 2-Hydroxycarbamazepine
   2-Hydroxycarbamazepine [cytosol] => 2-Hydroxycarbamazepine [extracellular space]

13. transport of D-Glucuronate 2-Hydroxymetronidazole Glucuronide
   2-Hydroxymetronidazole Glucuronide [extracellular space] => 2-Hydroxymetronidazole Glucuronide [cytosol]
   Genes: 1154805.3.53_58.peg

14. beta-glucuronidase reaction product export 2-Hydroxymetronidazole
   2-Hydroxymetronidazole [cytosol] => 2-Hydroxymetronidazole [extracellular space]

15. Transport of D-Glucuronate (in),3-hydroxy S-ibuprofen-glucuronide
   3-hydroxy S-ibuprofen-glucuronide [extracellular space] => 3-hydroxy S-ibuprofen-glucuronide [cytosol]
   Genes: 1154805.3.53_58.peg

16. beta-glucuronidase reaction product export,3-hydroxy S-ibuprofen
   3-hydroxy S-ibuprofen [cytosol] => 3-hydroxy S-ibuprofen [extracellular space]

17. beta-glucuronidase reaction product export 3-methoxy-acetaminophen
   3-methoxy-acetaminophen [cytosol] => 3-methoxy-acetaminophen [extracellular space]

18. transport of D-Glucuronate 3-Hydroxy Carbamazepine Glucuronide
   3-Hydroxy Carbamazepine Glucuronide [extracellular space] => 3-Hydroxy Carbamazepine Glucuronide [cytosol]
   Genes: 1154805.3.53_58.peg

19. beta-glucuronidase reaction product export 3-Hydroxycarbamazepine
   3-Hydroxycarbamazepine [cytosol] => 3-Hydroxycarbamazepine [extracellular space]

20. transport of D-Glucuronate 3-Hydroxydesloratadine Glucuronide
   3-Hydroxydesloratadine Glucuronide [extracellular space] => 3-Hydroxydesloratadine Glucuronide [cytosol]
   Genes: 1154805.3.53_58.peg

21. beta-glucuronidase reaction product export 3-Hydroxydesloratadine
   3-Hydroxydesloratadine [cytosol] => 3-Hydroxydesloratadine [extracellular space]

22. transport of D-Glucuronate 3-Hydroxy N-Desethylamiodarone Glucuronide (3-Hydroxy_MDEA_Glc) (M15)
   3-Hydroxy N-Desethylamiodarone Glucuronide (3-Hydroxy_MDEA_Glc) (M15) [extracellular space] => 3-Hydroxy N-Desethylamiodarone Glucuronide (3-Hydroxy_MDEA_Glc) (M15) [cytosol]
   Genes: 1154805.3.53_58.peg

23. beta-glucuronidase reaction product export 3-Hydroxy N-Desethylamiodarone (3-Hydroxy_MDEA) (M8)
   3-Hydroxy N-Desethylamiodarone (3-Hydroxy_MDEA) (M8) [cytosol] => 3-Hydroxy N-Desethylamiodarone (3-Hydroxy_MDEA) (M8) [extracellular space]

24. transport of D-Glucuronate 3-Hydroxymorphinan O-Glucuronide
   3-Hydroxymorphinan O-Glucuronide [extracellular space] => 3-Hydroxymorphinan O-Glucuronide [cytosol]
   Genes: 1154805.3.53_58.peg

25. beta-glucuronidase reaction product export 3-Hydroxymorphinan
   3-Hydroxymorphinan [cytosol] => 3-Hydroxymorphinan [extracellular space]

26. transport of D-Glucuronate 4-Dehydroxytempol 1-O-Glucuronide
   4-Dehydroxytempol 1-O-Glucuronide [extracellular space] => 4-Dehydroxytempol 1-O-Glucuronide [cytosol]
   Genes: 1154805.3.53_58.peg

27. beta-glucuronidase reaction product export 4-Dehydroxytempol
   4-Dehydroxytempol [cytosol] => 4-Dehydroxytempol [extracellular space]

28. transport of D-Glucuronate 4-OH-midazolam-glucuronide
   4-OH-midazolam-glucuronide [extracellular space] => 4-OH-midazolam-glucuronide [cytosol]
   Genes: 1154805.3.53_58.peg

29. beta-glucuronidase reaction product export 4-OH-midazolam
   4-OH-midazolam [cytosol] => 4-OH-midazolam [extracellular space]

30. transport of D-Glucuronate 4-Hydroxydiclofenac Glucuronide
   4-Hydroxydiclofenac Glucuronide [extracellular space] => 4-Hydroxydiclofenac Glucuronide [cytosol]
   Genes: 1154805.3.53_58.peg

31. beta-glucuronidase reaction product export 4-Hydroxydiclofenac
   4-Hydroxydiclofenac [cytosol] => 4-Hydroxydiclofenac [extracellular space]

32. transport of D-Glucuronate 4-Hydroxybenzyl Ketoprofen Glucuronide
   4-Hydroxybenzyl Ketoprofen Glucuronide [extracellular space] => 4-Hydroxybenzyl Ketoprofen Glucuronide [cytosol]
   Genes: 1154805.3.53_58.peg

33. beta-glucuronidase reaction product export 4-Hydroxybenzyl Ketoprofen
   4-Hydroxybenzyl Ketoprofen [cytosol] => 4-Hydroxybenzyl Ketoprofen [extracellular space]

34. transport of D-Glucuronate 4-Hydroxy Levamisole Glucuronide
   4-Hydroxy Levamisole Glucuronide [extracellular space] => 4-Hydroxy Levamisole Glucuronide [cytosol]
   Genes: 1154805.3.53_58.peg

35. beta-glucuronidase reaction product export 4-Hydroxy Levamisole (M1)
   4-Hydroxy Levamisole (M1) [cytosol] => 4-Hydroxy Levamisole (M1) [extracellular space]

36. transport of D-Glucuronate 4-Hydroxymethamphetamine Glucuronide
   4-Hydroxymethamphetamine Glucuronide [extracellular space] => 4-Hydroxymethamphetamine Glucuronide [cytosol]
   Genes: 1154805.3.53_58.peg

37. beta-glucuronidase reaction product export 4-Hydroxymethamphetamine
   4-Hydroxymethamphetamine [cytosol] => 4-Hydroxymethamphetamine [extracellular space]

38. transport of D-Glucuronate 4-Hydroxypropranolol Glucuronide
   4-Hydroxypropranolol Glucuronide [extracellular space] => 4-Hydroxypropranolol Glucuronide [cytosol]
   Genes: 1154805.3.53_58.peg

39. beta-glucuronidase reaction product export 4-Hydroxypropanolol
   4-Hydroxypropanolol [cytosol] => 4-Hydroxypropanolol [extracellular space]

40. transport of D-Glucuronate 4-Hydroxy Triazolam Glucuronide
   4-Hydroxy Triazolam Glucuronide [extracellular space] => 4-Hydroxy Triazolam Glucuronide [cytosol]
   Genes: 1154805.3.53_58.peg

41. beta-glucuronidase reaction product export 4-Hydroxytriazolam
   4-Hydroxytriazolam [cytosol] => 4-Hydroxytriazolam [extracellular space]

42. transport of D-Glucuronate 4-Hydroxyvoriconazole Glucuronide
   4-Hydroxyvoriconazole Glucuronide [extracellular space] => 4-Hydroxyvoriconazole Glucuronide [cytosol]
   Genes: 1154805.3.53_58.peg

43. beta-glucuronidase reaction product export 4-Hydroxyvoriconazole
   4-Hydroxyvoriconazole [cytosol] => 4-Hydroxyvoriconazole [extracellular space]

44. transport of D-Glucuronate 5-hydroxy-fluvastatin-glucuronide
   5-hydroxy-fluvastatin-glucuronide [extracellular space] => 5-hydroxy-fluvastatin-glucuronide [cytosol]
   Genes: 1154805.3.53_58.peg

45. beta-glucuronidase reaction product export 5-hydroxy-fluvastatin
   5-hydroxy-fluvastatin [cytosol] => 5-hydroxy-fluvastatin [extracellular space]

46. transport of D-Glucuronate 5-Hydroxy-Sulfapyridine-O-Glucuronide
   5-Hydroxy-Sulfapyridine-O-Glucuronide [extracellular space] => 5-Hydroxy-Sulfapyridine-O-Glucuronide [cytosol]
   Genes: 1154805.3.53_58.peg

47. beta-glucuronidase reaction product export 5-Hydroxy-Sulfapyridine
   5-Hydroxy-Sulfapyridine [cytosol] => 5-Hydroxy-Sulfapyridine [extracellular space]

48. transport of D-Glucuronate 6-beta-OH-gliclazide-glucuronide
   6-beta-OH-gliclazide-glucuronide [extracellular space] => 6-beta-OH-gliclazide-glucuronide [cytosol]
   Genes: 1154805.3.53_58.peg

49. beta-glucuronidase reaction product export 6-beta-OH-gliclazide
   6-beta-OH-gliclazide [cytosol] => 6-beta-OH-gliclazide [extracellular space]

50. transport of D-Glucuronate 6-hydroxy-fluvastatin-glucuronide
   6-hydroxy-fluvastatin-glucuronide [extracellular space] => 6-hydroxy-fluvastatin-glucuronide [cytosol]
   Genes: 1154805.3.53_58.peg

51. beta-glucuronidase reaction product export 6-hydroxy-fluvastatin
   6-hydroxy-fluvastatin [cytosol] => 6-hydroxy-fluvastatin [extracellular space]

52. Transport of D-Glucuronate (in),7-beta-OH-gliclazide-glucuronide
   7-beta-OH-gliclazide-glucuronide [extracellular space] => 7-beta-OH-gliclazide-glucuronide [cytosol]
   Genes: 1154805.3.53_58.peg

53. beta-glucuronidase reaction product export,7-beta-OH-gliclazide
   7-beta-OH-gliclazide [cytosol] => 7-beta-OH-gliclazide [extracellular space]

54. transport of D-Glucuronate 7-hydroxy-Efavirenz Glucuronide
   7-hydroxy-Efavirenz Glucuronide [extracellular space] => 7-hydroxy-Efavirenz Glucuronide [cytosol]
   Genes: 1154805.3.53_58.peg

55. beta-glucuronidase reaction product export 7-hydroxy-Efavirenz
   7-hydroxy-Efavirenz [cytosol] => 7-hydroxy-Efavirenz [extracellular space]

56. transport of D-Glucuronate 8 14-Dihydroxyefavirenz Glucuronide
   8,14-Dihydroxyefavirenz Glucuronide [extracellular space] => 8,14-Dihydroxyefavirenz Glucuronide [cytosol]
   Genes: 1154805.3.53_58.peg

57. beta-glucuronidase reaction product export 8 14-Dihydroxyefavirenz
   8,14-Dihydroxyefavirenz [cytosol] => 8,14-Dihydroxyefavirenz [extracellular space]

58. transport of D-Glucuronate 8-hydroxy-Efavirenz Glucuronide
   8-hydroxy-Efavirenz Glucuronide [extracellular space] => 8-hydroxy-Efavirenz Glucuronide [cytosol]
   Genes: 1154805.3.53_58.peg

59. beta-glucuronidase reaction product export 8-hydroxy-Efavirenz
   8-hydroxy-Efavirenz [cytosol] => 8-hydroxy-Efavirenz [extracellular space]

60. Acetaldehyde Reversible Transport
   Acetaldehyde [extracellular space] <=> Acetaldehyde [cytosol]

61. N-acetylglucosamine transport via proton symport irreversible
   N-acetyl-D-glucosamine [extracellular space] + H+ [extracellular space] => N-acetyl-D-glucosamine [cytosol] + H+ [cytosol]

62. N-Acetyl-D-glucosamine transport via PEP:Pyr PTS, EC 2.7.1.69
   N-acetyl-D-glucosamine [extracellular space] + Phosphoenolpyruvate [cytosol] => N-acetyl-D-glucosamine 6-phosphate(2-) [cytosol] + Pyruvate [cytosol]
   Genes: unknown genes and SAG0047_RS119855

63. transport of D-Glucuronate Acetaminophen glucuronide
   Acetaminophen glucuronide [extracellular space] => Acetaminophen glucuronide [cytosol]
   Genes: 1154805.3.53_58.peg

64. transport of D-Glucuronate Acetaminophen Glucuronide
   Acetaminophen Glucuronide [extracellular space] => Acetaminophen Glucuronide [cytosol]
   Genes: 1154805.3.53_58.peg

65. beta-glucuronidase reaction product export Acetaminophen
   acetaminophen/ paracetamol [cytosol] => acetaminophen/ paracetamol [extracellular space]

66. N-acetylneuraminic acid uptake via ABC transporter
   N-acetylneuraminate [extracellular space] + ATP [cytosol] + H2O [cytosol] => N-acetylneuraminate [cytosol] + ADP [cytosol] + H+ [cytosol] + phosphate [cytosol]

67. R acetoin diffusion
   (R)-Acetoin [extracellular space] <=> (R)-Acetoin [cytosol]

68. transport of D-Glucuronate Acetyl 4-Aminobenzoylglycine Glucuronide
   Acetyl 4-Aminobenzoylglycine Glucuronide [extracellular space] => Acetyl 4-Aminobenzoylglycine Glucuronide [cytosol]
   Genes: 1154805.3.53_58.peg

69. beta-glucuronidase reaction product export Acetyl 4-Aminobenzoylglycine
   Acetyl 4-Aminobenzoylglycine [cytosol] => Acetyl 4-Aminobenzoylglycine [extracellular space]

70. acetate transporter
   Acetate [extracellular space] <=> Acetate [cytosol]

71. Adenosylcobalamin transport via ABC system
   Adenosylcobalamin [extracellular space] + ATP [cytosol] + H2O [cytosol] => Adenosylcobalamin [cytosol] + ADP [cytosol] + H+ [cytosol] + phosphate [cytosol]
   Genes: 1154805.3.113_58.peg

72. L-alanyl-L-aspartate transport via ABC system
   L-alanyl-L-aspartate [extracellular space] + ATP [cytosol] + H2O [cytosol] => ADP [cytosol] + L-alanyl-L-aspartate [cytosol] + H+ [cytosol] + phosphate [cytosol]
   Genes: SAG0047_RS112275 or (SAG0047_RS112265 or SAG0047_RS116010) or (SAG0047_RS112270 or SAG0047_RS116015) or (SAG0047_RS112255 or SAG0047_RS111800)

73. L-alanyl-L-glutamine transport via ABC system
   L-alanyl-L-glutamine [extracellular space] + ATP [cytosol] + H2O [cytosol] => ADP [cytosol] + L-alanyl-L-glutamine [cytosol] + H+ [cytosol] + phosphate [cytosol]
   Genes: SAG0047_RS112275 or (SAG0047_RS116010 or SAG0047_RS112265) or (SAG0047_RS116015 or SAG0047_RS112270) or (SAG0047_RS112255 or SAG0047_RS111800)

74. L-alanyl-L-glutamate transport via ABC system
   L-alanyl-L-glutamate [extracellular space] + ATP [cytosol] + H2O [cytosol] => ADP [cytosol] + L-alanyl-L-glutamate [cytosol] + H+ [cytosol] + phosphate [cytosol]
   Genes: SAG0047_RS112275 or (SAG0047_RS112265 or SAG0047_RS116010) or (SAG0047_RS116015 or SAG0047_RS112270) or (SAG0047_RS111800 or SAG0047_RS112255)

75. L-alanylglycine transport via ABC system
   L-alanylglycine [extracellular space] + ATP [cytosol] + H2O [cytosol] => ADP [cytosol] + L-alanylglycine [cytosol] + H+ [cytosol] + phosphate [cytosol]
   Genes: SAG0047_RS112275 or (SAG0047_RS116010 or SAG0047_RS112265) or (SAG0047_RS112270 or SAG0047_RS116015) or (SAG0047_RS111800 or SAG0047_RS112255)

76. L-alanyl-L-histidine transport via ABC system
   L-alanyl-L-histidine [extracellular space] + ATP [cytosol] + H2O [cytosol] => ADP [cytosol] + L-alanyl-L-histidine [cytosol] + H+ [cytosol] + phosphate [cytosol]
   Genes: SAG0047_RS112275 or (SAG0047_RS116010 or SAG0047_RS112265) or (SAG0047_RS112270 or SAG0047_RS116015) or (SAG0047_RS111800 or SAG0047_RS112255)

77. L-alanyl-L-leucine transport via ABC system
   L-alanyl-L-leucine [extracellular space] + ATP [cytosol] + H2O [cytosol] => ADP [cytosol] + L-alanyl-L-leucine [cytosol] + H+ [cytosol] + phosphate [cytosol]
   Genes: SAG0047_RS112275 or (SAG0047_RS112265 or SAG0047_RS116010) or (SAG0047_RS112270 or SAG0047_RS116015) or (SAG0047_RS112255 or SAG0047_RS111800)

78. L-alanyl-L-threonine transport via ABC system
   L-alanyl-L-threonine [extracellular space] + ATP [cytosol] + H2O [cytosol] => ADP [cytosol] + L-alanyl-L-threonine [cytosol] + H+ [cytosol] + phosphate [cytosol]
   Genes: SAG0047_RS112275 or (SAG0047_RS112265 or SAG0047_RS116010) or (SAG0047_RS116015 or SAG0047_RS112270) or (SAG0047_RS111800 or SAG0047_RS112255)

79. L-Alanine Reversible Transport via Proton Symport
   L-alanine [extracellular space] + H+ [extracellular space] <=> L-alanine [cytosol] + H+ [cytosol]

80. transport of D-Glucuronate 4-Hydroxyalprazolam Glucuronide
   4-Hydroxyalprazolam Glucuronide [extracellular space] => 4-Hydroxyalprazolam Glucuronide [cytosol]
   Genes: 1154805.3.53_58.peg

81. beta-glucuronidase reaction product export 4-Hydroxyalprazolam
   4-Hydroxyalprazolam [cytosol] => 4-Hydroxyalprazolam [extracellular space]

82. transport of D-Glucuronate Alpha-Hydroxyalprazolam Glucuronide
   Alpha-Hydroxyalprazolam Glucuronide [extracellular space] => Alpha-Hydroxyalprazolam Glucuronide [cytosol]
   Genes: 1154805.3.53_58.peg

83. beta-glucuronidase reaction product export Alpha-Hydroxyalprazolam
   Alpha-Hydroxyalprazolam [cytosol] => Alpha-Hydroxyalprazolam [extracellular space]

84. transport of D-Glucuronate Desmethylalfentanil Glucuronide (AM14 Glucuronide)
   Desmethylalfentanil Glucuronide (AM14 Glucuronide) [extracellular space] => Desmethylalfentanil Glucuronide (AM14 Glucuronide) [cytosol]
   Genes: 1154805.3.53_58.peg

85. beta-glucuronidase reaction product export Desmethylalfentanil (AM14)
   Desmethylalfentanil (AM14) [cytosol] => Desmethylalfentanil (AM14) [extracellular space]

86. beta-glucuronidase reaction product export AM1c (cyclosporine)
   AM1c (cyclosporine) [cytosol] => AM1c (cyclosporine) [extracellular space]

87. transport of D-Glucuronate AM1c-glucuronide (cyclosporine)
   AM1c-glucuronide (cyclosporine) [extracellular space] => AM1c-glucuronide (cyclosporine) [cytosol]
   Genes: 1154805.3.53_58.peg

88. transport of D-Glucuronate N-(4-Hydroxyphenyl)Propanamide Glucuronide (AM5 Glucuronide)
   N-(4-Hydroxyphenyl)Propanamide Glucuronide (AM5 Glucuronide) [extracellular space] => N-(4-Hydroxyphenyl)Propanamide Glucuronide (AM5 Glucuronide) [cytosol]
   Genes: 1154805.3.53_58.peg

89. beta-glucuronidase reaction product export N-(4-Hydroxyphenyl)Propanamide (AM5)
   N-(4-Hydroxyphenyl)Propanamide (AM5) [cytosol] => N-(4-Hydroxyphenyl)Propanamide (AM5) [extracellular space]

90. transport of D-Glucuronate Desmethylnoralfentanil Glucuronide (AM6 Glucuronide)
   Desmethylnoralfentanil Glucuronide (AM6 Glucuronide) [extracellular space] => Desmethylnoralfentanil Glucuronide (AM6 Glucuronide) [cytosol]
   Genes: 1154805.3.53_58.peg

91. beta-glucuronidase reaction product export Desmethylnoralfentanil (AM6)
   Desmethylnoralfentanil (AM6) [cytosol] => Desmethylnoralfentanil (AM6) [extracellular space]

92. transport of D-Glucuronate Carboxylamiodarone Glucuronide (M19)
   Carboxylamiodarone Glucuronide (M19) [extracellular space] => Carboxylamiodarone Glucuronide (M19) [cytosol]
   Genes: 1154805.3.53_58.peg

93. beta-glucuronidase reaction product export Carboxylamiodarone (M12)
   Carboxylamiodarone (M12) [cytosol] => Carboxylamiodarone (M12) [extracellular space]

94. transport of D-Glucuronate Amiodarone Glucuronide (M16)
   Amiodarone Glucuronide (M16) [extracellular space] => Amiodarone Glucuronide (M16) [cytosol]
   Genes: 1154805.3.53_58.peg

95. beta-glucuronidase reaction product export Amiodarone
   Amiodarone [cytosol] => Amiodarone [extracellular space]

96. transport of D-Glucuronate Amantadine M6 Glucuronide
   Amantadine M6 Glucuronide [extracellular space] => Amantadine M6 Glucuronide [cytosol]
   Genes: 1154805.3.53_58.peg

97. beta-glucuronidase reaction product export Oxidation Product Of M3 M6
   Oxidation Product Of M3 M6 [cytosol] => Oxidation Product Of M3 M6 [extracellular space]

98. transport of D-Glucuronate 4-Aminobenzoylglycine Glucuronide
   4-Aminobenzoylglycine Glucuronide [extracellular space] => 4-Aminobenzoylglycine Glucuronide [cytosol]
   Genes: 1154805.3.53_58.peg

99. beta-glucuronidase reaction product export 4-Aminobenzoylglycine
   4-Aminobenzoylglycine [cytosol] => 4-Aminobenzoylglycine [extracellular space]

100. arbutin transport via PEP:Pyr PTS
   Arbutin [extracellular space] + Phosphoenolpyruvate [cytosol] => Arbutin 6-phosphate [cytosol] + Pyruvate [cytosol]
   Genes: (SAG0047_RS112650 or SAG0047_RS120010) and (SAG0047_RS112650 or SAG0047_RS120010) and SAG0047_RS119855 and (SAG0047_RS120010 or SAG0047_RS112650) and unknown gene

101. L-arabinose transport via ABC system, EC 3.6.3.17
   L-arabinose [extracellular space] + ATP [cytosol] + H2O [cytosol] => ADP [cytosol] + L-arabinose [cytosol] + H+ [cytosol] + phosphate [cytosol]
   Genes: SAG0047_RS114275

102. L-arginine transport via ABC system, EC 3.6.3.21
   L-arginine [extracellular space] + ATP [cytosol] + H2O [cytosol] => ADP [cytosol] + L-arginine [cytosol] + H+ [cytosol] + phosphate [cytosol]
   Genes: 1154805.3.1777_30.peg

103. Y+Lat2 Utilized Transport
   L-arginine [extracellular space] + Ornithine [cytosol] <=> L-arginine [cytosol] + Ornithine [extracellular space]
   Genes: 1154805.3.279.peg or 1154805.3.342.peg

104. L arginine transport in via proton symport
   L-arginine [extracellular space] + H+ [extracellular space] => L-arginine [cytosol] + H+ [cytosol]

105. arsenobetaine transport in via ABC system
   Arsenobetaine [extracellular space] + ATP [cytosol] + H2O [cytosol] => ADP [cytosol] + Arsenobetaine [cytosol] + H+ [cytosol] + phosphate [cytosol]
   Genes: SAG0047_RS114665 and SAG0047_RS114665 and SAG0047_RS114660

106. arsenobetaine transport in via proton symport
   Arsenobetaine [extracellular space] + H+ [extracellular space] <=> Arsenobetaine [cytosol] + H+ [cytosol]
   Genes: SAG0047_RS111090

107. L-asparagine reversible transport via proton symport
   L-asparagine [extracellular space] + H+ [extracellular space] <=> L-asparagine [cytosol] + H+ [cytosol]

108. L-aspartate reversible transport via proton symport
   L-aspartate [extracellular space] + H+ [extracellular space] <=> L-aspartate [cytosol] + H+ [cytosol]

109. beta-glucuronidase reaction product export atorvastatin-acid
   atorvastatin-acid [cytosol] => atorvastatin-acid [extracellular space]

110. transport of D-Glucuronate atorvastatin-acyl-glucuronide / G2
   atorvastatin-acyl-glucuronide / G2 [extracellular space] => atorvastatin-acyl-glucuronide / G2 [cytosol]
   Genes: 1154805.3.53_58.peg

111. transport of D-Glucuronate atorvastatin-ether-glucuronide -G1
   atorvastatin-ether-glucuronide -G1 [extracellular space] => atorvastatin-ether-glucuronide -G1 [cytosol]
   Genes: 1154805.3.53_58.peg

112. transport of D-Glucuronate atorvastatin-lactone-ether-glucuronide / G3
   atorvastatin-lactone-ether-glucuronide / G3 [extracellular space] => atorvastatin-lactone-ether-glucuronide / G3 [cytosol]
   Genes: 1154805.3.53_58.peg

113. beta-glucuronidase reaction product export atorvastatin-lactone
   atorvastatin-lactone [cytosol] => atorvastatin-lactone [extracellular space]

114. transport of D-Glucuronate Bis-(P-Hydroxy-Phenyl)-Pyridyl-2-Methane Glucuronide
   Bis-(P-Hydroxy-Phenyl)-Pyridyl-2-Methane Glucuronide [extracellular space] => Bis-(P-Hydroxy-Phenyl)-Pyridyl-2-Methane Glucuronide [cytosol]
   Genes: 1154805.3.53_58.peg

115. beta-glucuronidase reaction product export (Bis-(P-Hydroxyphenyl)-Pyridyl-2-Methane
   (Bis-(P-Hydroxyphenyl)-Pyridyl-2-Methane [cytosol] => (Bis-(P-Hydroxyphenyl)-Pyridyl-2-Methane [extracellular space]

116. beta-glucuronidase reaction product export BILR 355
   BILR 355 [cytosol] => BILR 355 [extracellular space]

117. transport of D-Glucuronate BILR M10
   BILR M10 [extracellular space] => BILR M10 [cytosol]
   Genes: 1154805.3.53_58.peg

118. transport of D-Glucuronate BILR M12
   BILR M12 [extracellular space] => BILR M12 [cytosol]
   Genes: 1154805.3.53_58.peg

119. beta-glucuronidase reaction product export BILR M14
   BILR M14 [cytosol] => BILR M14 [extracellular space]

120. transport of D-Glucuronate BILR M15
   BILR M15 [extracellular space] => BILR M15 [cytosol]
   Genes: 1154805.3.53_58.peg

121. transport of D-Glucuronate BILR M16
   BILR M16 [extracellular space] => BILR M16 [cytosol]
   Genes: 1154805.3.53_58.peg

122. beta-glucuronidase reaction product export BILR M7
   BILR M7 [cytosol] => BILR M7 [extracellular space]

123. transport of D-Glucuronate Bosentan Glucuronide
   Bosentan Glucuronide [extracellular space] => Bosentan Glucuronide [cytosol]
   Genes: 1154805.3.53_58.peg

124. beta-glucuronidase reaction product export Bosentan
   Bosentan [cytosol] => Bosentan [extracellular space]

125. Biotin transport via ABC system
   ATP [cytosol] + Biotin [extracellular space] + H2O [cytosol] => ADP [cytosol] + Biotin [cytosol] + H+ [cytosol] + phosphate [cytosol]
   Genes: 1154805.3.572_16.peg

126. transport of D-Glucuronate Benzoic acid glucuronide
   Benzoic Acid Glucuronide [extracellular space] => Benzoic Acid Glucuronide [cytosol]
   Genes: 1154805.3.53_58.peg

127. beta-glucuronidase reaction product export Benzoate
   benzoate [cytosol] => benzoate [extracellular space]

128. Transport of D-Glucuronate (in),S-carboxy ibuprofen glucuronide
   S-carboxy ibuprofen glucuronide [extracellular space] => S-carboxy ibuprofen glucuronide [cytosol]
   Genes: 1154805.3.53_58.peg

129. beta-glucuronidase reaction product export,S-carboxy ibuprofen
   S-carboxy ibuprofen [cytosol] => S-carboxy ibuprofen [extracellular space]

130. Calcium transport via proton antiport, irreversible
   calcium(2+) [extracellular space] + H+ [cytosol] => calcium(2+) [cytosol] + H+ [extracellular space]

131. transport of D-Glucuronate Carbamazepine Glucuronide
   Carbamazepine Glucuronide [extracellular space] => Carbamazepine Glucuronide [cytosol]
   Genes: 1154805.3.53_58.peg

132. beta-glucuronidase reaction product export Carbamazepine
   Carbamazepine [cytosol] => Carbamazepine [extracellular space]

133. transport of D-Glucuronate CD6168 Glucuronide
   CD6168 Glucuronide [extracellular space] => CD6168 Glucuronide [cytosol]
   Genes: 1154805.3.53_58.peg

134. beta-glucuronidase reaction product export CD6168
   CD6168 [cytosol] => CD6168 [extracellular space]

135. cellobiose transport via PEPPyr PTS
   cellobiose [extracellular space] + Phosphoenolpyruvate [cytosol] => 6-Phospho-beta-D-glucosyl-(1,4)-D-glucose [cytosol] + Pyruvate [cytosol]
   Genes: (SAG0047_RS112880 and SAG0047_RS112870) or SAG0047_RS112875

136. L-cysteinylglycine transport via ABC system
   ATP [cytosol] + L-cysteinylglycine [extracellular space] + H2O [cytosol] => ADP [cytosol] + L-cysteinylglycine [cytosol] + H+ [cytosol] + phosphate [cytosol]
   Genes: SAG0047_RS112275 or (SAG0047_RS112265 or SAG0047_RS116010) or (SAG0047_RS112270 or SAG0047_RS116015) or (SAG0047_RS112255 or SAG0047_RS111800)

137. transport of D-Glucuronate Chloramphenicol 3-Glucuronide
   Chloramphenicol 3-Glucuronide [extracellular space] => Chloramphenicol 3-Glucuronide [cytosol]
   Genes: 1154805.3.53_58.peg

138. choline transport via ABC system
   ATP [cytosol] + Choline [extracellular space] + H2O [cytosol] => ADP [cytosol] + Choline [cytosol] + H+ [cytosol] + phosphate [cytosol]
   Genes: SAG0047_RS118375 and SAG0047_RS118360 and SAG0047_RS118370 and SAG0047_RS118365

139. Choline ABC transport
   ATP [cytosol] + Choline sulfate [extracellular space] + H2O [cytosol] => ADP [cytosol] + Choline sulfate [cytosol] + H+ [cytosol] + phosphate [cytosol]
   Genes: SAG0047_RS118360 and SAG0047_RS118375 and SAG0047_RS118365 and SAG0047_RS118370

140. transport of D-Glucuronate Carboxycelecoxib Glucuronide
   Carboxycelecoxib Glucuronide [extracellular space] => Carboxycelecoxib Glucuronide [cytosol]
   Genes: 1154805.3.53_58.peg

141. beta-glucuronidase reaction product export Carboxycelecoxib
   Carboxycelecoxib [cytosol] => Carboxycelecoxib [extracellular space]

142. transport of D-Glucuronate Celecoxib Glucuronide
   Celecoxib Glucuronide [extracellular space] => Celecoxib Glucuronide [cytosol]
   Genes: 1154805.3.53_58.peg

143. beta-glucuronidase reaction product export Celecoxib
   Celecoxib [cytosol] => Celecoxib [extracellular space]

144. beta-glucuronidase reaction product export Clopidogrel Carboxylic Acid
   Clopidogrel Carboxylic Acid [cytosol] => Clopidogrel Carboxylic Acid [extracellular space]

145. transport of D-Glucuronate Clopidogrel Acyl-Beta-D-Glucuronide
   Clopidogrel Acyl-Beta-D-Glucuronide [extracellular space] => Clopidogrel Acyl-Beta-D-Glucuronide [cytosol]
   Genes: 1154805.3.53_58.peg

146. CO2 Transporter via Diffusion
   CO2 [extracellular space] <=> CO2 [cytosol]

147. cobalt transport in/out via permease (no H+)
   Co2+ [cytosol] <=> Co2+ [extracellular space]
   Genes: SAG0047_RS117475 or SAG0047_RS115160 or SAG0047_RS119605

148. L-carnitine transport via ABC system
   ATP [cytosol] + L-Carnitine [extracellular space] + H2O [cytosol] => ADP [cytosol] + L-Carnitine [cytosol] + H+ [cytosol] + phosphate [cytosol]
   Genes: SAG0047_RS118360 and SAG0047_RS118375 and SAG0047_RS118365 and SAG0047_RS118370

149. beta-glucuronidase reaction product export cerivastatin-M1
   cerivastatin-M1 [cytosol] => cerivastatin-M1 [extracellular space]

150. beta-glucuronidase reaction product export cerivastatin-M23
   cerivastatin-M23 [cytosol] => cerivastatin-M23 [extracellular space]

151. Crotono-betaine ABC transport
   ATP [cytosol] + crotonobetaine [extracellular space] + H2O [cytosol] => ADP [cytosol] + crotonobetaine [cytosol] + H+ [cytosol] + phosphate [cytosol]
   Genes: SAG0047_RS114665 and SAG0047_RS114665 and SAG0047_RS114660

152. transport of D-Glucuronate cerivastatin-M1-glucuronide
   cerivastatin-M1-glucuronide [extracellular space] => cerivastatin-M1-glucuronide [cytosol]
   Genes: 1154805.3.53_58.peg

153. transport of D-Glucuronate cerivastatin-M23-glucuronide
   cerivastatin-M23-glucuronide [extracellular space] => cerivastatin-M23-glucuronide [cytosol]
   Genes: 1154805.3.53_58.peg

154. L-cysteine transport via ABC system, EC 3.6.3.21
   ATP [cytosol] + L-cysteine [extracellular space] + H2O [cytosol] => ADP [cytosol] + L-cysteine [cytosol] + H+ [cytosol] + phosphate [cytosol]
   Genes: 1154805.3.1097_19.peg or 1154805.3.1676_20.peg or 1154805.3.1677_19.peg

155. transport of D-Glucuronate Deaminated Amiodarone Glucuronide (M14)
   Deaminated Amiodarone Glucuronide (M14) [extracellular space] => Deaminated Amiodarone Glucuronide (M14) [cytosol]
   Genes: 1154805.3.53_58.peg

156. beta-glucuronidase reaction product export Deaminated Amiodarone (M5)
   Deaminated Amiodarone (M5) [cytosol] => Deaminated Amiodarone (M5) [extracellular space]

157. diacetyl transport out via proton antiport
   Diacetyl [cytosol] + H+ [extracellular space] => Diacetyl [extracellular space] + H+ [cytosol]

158. M-diaminopimelic acid ABC transport
   meso-2,6-Diaminoheptanedioate [extracellular space] + ATP [cytosol] + H2O [cytosol] => meso-2,6-Diaminoheptanedioate [cytosol] + ADP [cytosol] + H+ [cytosol] + phosphate [cytosol]

159. transport of D-Glucuronate Diclofenac Acyl Glucuronide
   Diclofenac Acyl Glucuronide [extracellular space] => Diclofenac Acyl Glucuronide [cytosol]
   Genes: 1154805.3.53_58.peg

160. beta-glucuronidase reaction product export Diclofenac
   Diclofenac [cytosol] => Diclofenac [extracellular space]